Membrane Lipid Metabolism in Campylobacter jejuni subsp. jejuni NCTC 11168 = ATCC 700819
Subsystem of iAM388 (Fxe/biomodels), a genome-scale metabolic model of Campylobacter jejuni subsp. jejuni NCTC 11168 = ATCC 700819. It holds 7 reactions and 8 genes.
The model file names no subsystems; reactions are grouped by the subsystem or pathway that their identifiers have in BiGG, VMH, KEGG or MetaCyc, so a group may be only a fragment of its pathway.

- ACP + Acetyl-CoA ⇌ Acetyl-ACP + CoA. Acetyl-CoA ACP transacylase (EC 2.3.1.-, 2.3.1.179, 2.3.1.180), encoded by fabH [Cj0328c] or fabH2 [Cj1303].
- Acetoacetyl-ACP + 17 H+ + 5 Malonyl-[acyl-carrier protein] + 12 NADPH → 5 ACP + 5 CO2 + 6 H2O + Myristoyl-ACP (n-C14:0ACP) + 12 NADP+. Fatty acid biosynthesis (n-C14:0), encoded by fabF [Cj0442] and fabG [Cj0435] and fabI [Cj1400c] and fabZ [Cj0273].
- ACP + Malonyl CoA C24H33N7O19P3S ⇌ CoA + Malonyl-[acyl-carrier protein]. Malonyl-CoA-ACP transacylase (EC 2.3.1.-, 2.3.1.0, 2.3.1.39), encoded by fabD [Cj0116].
- Acetoacetyl-ACP + 20 H+ + 6 Malonyl-[acyl-carrier protein] + 14 NADPH → 6 ACP + 6 CO2 + 7 H2O + 14 NADP+ + Palmitoyl-ACP (n-C16:0ACP). Fatty acid biosynthesis (n-C16:0), encoded by fabF [Cj0442] and fabG [Cj0435] and fabI [Cj1400c] and fabZ [Cj0273].
- 2 H+ + Malonyl-[acyl-carrier protein] + NADPH + Palmitoyl-ACP (n-C16:0ACP) → (R)-3-Hydroxyoctadecanoyl-[acyl-carrier protein] + ACP + CO2 + NADP+. 3-hydroxy-octadecanoyl-ACP synthesis (EC 2.3.1.180), no gene assigned.
- Acetoacetyl-ACP + 22 H+ + 7 Malonyl-[acyl-carrier protein] + 15 NADPH → 7 ACP + 7 CO2 + 8 H2O + 15 NADP+ + Cis-octadec-11-enoyl-[acyl-carrier protein] (n-C18:1). Fatty acid biosynthesis (n-C18:1), encoded by fabF [Cj0442] and fabG [Cj0435] and fabI [Cj1400c] and fabZ [Cj0273].
- 2 H+ + Malonyl-[acyl-carrier protein] + Myristoyl-ACP (n-C14:0ACP) + NADPH → R-3-hydroxypalmitoyl-[acyl-carrier protein] + ACP + CO2 + NADP+. 3-hydroxy-palmetoyl-ACP synthesis (EC 2.3.1.-, 2.3.1.179, 2.3.1.180), encoded by (fabF [Cj0442] and fabG [Cj0435] and fabI [Cj1400c] and fabZ [Cj0273]) or cfa [Cj1183c].

Genes: fabH, fabH2, fabF, fabG, fabI, fabZ, cfa, fabD